One subsystem of 119856.8 (emmamglass/PATHGENN), a genome-scale metabolic model of Francisella tularensis subsp. tularensis: 8 reactions and 9 genes.
The model file names no subsystems; reactions are grouped by the subsystem or pathway that their identifiers have in BiGG, VMH, KEGG or MetaCyc, so a group may be only a fragment of its pathway.
Identifiers like fty:CH70_669 are KEGG genes, often of other species, which seem to stand in for this genome's matching genes.

1. 5,10-methylenetetrahydromethanopterin:glycine hydroxymethyltransferase, EC 2.1.2.-, 2.1.2.1
   H4MPT + L-Serine ⇌ 5,10-Methylenetetrahydromethanopterin + H2O + Glycine  (cytosol)
   Genes: fty:CH70_669 or aji:C0Z10_10315

2. Fructose-Bisphosphate Aldolase, Putative, EC 4.1.2.13
   Glycerone-phosphate + Glyceraldehyde3-phosphate ⇌ D-fructose-1,6-bisphosphate  (cytosol)
   Genes: ftn:FTN_1329

3. Fructose-1,6-Bisphosphatase, Putative / D-Fructose-1,6-Bisphosphate 1-Phosphohydrolase, Putative / Fbpase, Putative, EC 3.1.3.11
   H2O + D-fructose-1,6-bisphosphate ⇌ Phosphate + D-fructose-6-phosphate  (cytosol)
   Genes: ftu:FTT_1631c

4. carbon-monoxide,water:ferredoxin oxidoreductase, EC 1.2.7.4
   CO2 + 3 H+ + Reducedferredoxin ⇌ H2O + CO + Oxidizedferredoxin  (cytosol)
   Genes: mig:Metig_1379

5. RXN-2962, EC 1.-.-.-, 1.1.1.284
   S-(Hydroxymethyl)glutathione + NAD ⇌ S-Formylglutathione + NADH + H+  (cytosol)
   Genes: ftd:AS84_291

6. rxn07849, EC 1.2.99.5
   Formylmethanofuran + H2O ⇌ Methanofuran + Formate  (cytosol)
   Genes: fpl:Ferp_0728

7. Formate dehydrogenase (NADP+), EC 1.17.1.10, 1.2.1.43
   NADP + Formate → NADPH + CO2  (cytosol)
   Genes: gme:Gmet_3022

8. Methylamine:L-glutamate N-methyltransferase, EC 2.1.1.21
   Methanamine + L-Glutamate ⇌ N-Methyl-L-glutamate + NH3  (cytosol)
   Genes: gac:GACE_0276

Subsystem: Methane metabolism